One subsystem of Path2Models BMID000000142835, a genome-scale metabolic model of Helicobacter pylori (strain 52): 5 reactions and 5 genes.
The model assigns no subsystems; reactions are grouped by the KEGG pathway of their KEGG reaction, so a group may be only a fragment of its pathway. Arrows are two-way because the pipeline did not curate directions.

1. Hydrogen selenide:NADP+ oxidoreductase, EC 1.8.1.2, 1.8.1.9
   2 H(+) + 3 H2O + 3 NADP(+) + hydrogen selenide <=> 5 H(+) + selenous acid + 3 NADPH  (intracellular)
   Genes: HPKB_0521 or HPKB_1094

2. Selenomethionine:tRNAMet ligase (AMP-forming), EC 6.1.1.10
   diphosphate(3-) + AMP + Sem-tRNA(Met) <=> L-selenomethionine + ATP + tRNA(Met)  (intracellular)
   Genes: HPKB_0965

3. selenophosphate:L-seryl-tRNASec selenium transferase, EC 2.9.1.1
   H(+) + phosphate + L-selenocysteinyl-tRNA(Sec) <=> selenophosphate + L-seryl-tRNA(Sec)  (intracellular)
   Genes: HPKB_1416

4. Selenocystathionine L-homocysteine-lyase (deaminating), EC 4.4.1.8
   2 H(+) + NH4(+) + pyruvate + selenohomocysteine <=> 2 H(+) + L-selenocystathionine + H2O  (intracellular)
   Genes: HPKB_0119

5. methaneselenol:NADP+ oxidoreductase, EC 1.8.1.9
   2 H2O + 2 NADP(+) + methylselenol <=> 2 H(+) + Methylselenic acid + 2 NADPH  (intracellular)
   Genes: HPKB_0521 or HPKB_1094

Subsystem: Selenocompound metabolism